Glycerophospholipid metabolism in an organism that the file does not name (part 3 of 8)
Subsystem of ecModel_batch_curated (Yeast-Species-GEMs, ec_yHMPu5000034710_Kluyveromyces_dobzhanskii_GEM), a genome-scale metabolic model of an organism that the file does not name. It holds 907 reactions and 36 genes.

234. LPE phospholipase B (16:1), cell envelope (No1)
   H2O [cell envelope] + 1-acylglycerophosphoethanolamine (16:1) [cell envelope] + 1.4065e-07 prot_A0A0A8L1Q5 [cytoplasm] => H+ [cell envelope] + palmitoleate [cell envelope] + sn-glycero-3-phosphoethanolamine [cell envelope]
   Genes: A0A0A8L1Q5_9SACH

235. PE phospholipase B (1-18:0, 2-16:1), cell envelope (No1)
   H2O [cell envelope] + phosphatidylethanolamine (1-18:0, 2-16:1) [cell envelope] + 1.4065e-07 prot_A0A0A8L1Q5 [cytoplasm] => H+ [cell envelope] + palmitoleate [cell envelope] + 1-acylglycerophosphoethanolamine (18:0) [cell envelope]
   Genes: A0A0A8L1Q5_9SACH

236. LPE phospholipase B (18:0), cell envelope (No1)
   H2O [cell envelope] + 1-acylglycerophosphoethanolamine (18:0) [cell envelope] + 1.4065e-07 prot_A0A0A8L1Q5 [cytoplasm] => H+ [cell envelope] + stearate [cell envelope] + sn-glycero-3-phosphoethanolamine [cell envelope]
   Genes: A0A0A8L1Q5_9SACH

237. PE phospholipase B (1-18:1, 2-16:1), cell envelope (No1)
   H2O [cell envelope] + phosphatidylethanolamine (1-18:1, 2-16:1) [cell envelope] + 1.4065e-07 prot_A0A0A8L1Q5 [cytoplasm] => H+ [cell envelope] + palmitoleate [cell envelope] + 1-acylglycerophosphoethanolamine (18:1) [cell envelope]
   Genes: A0A0A8L1Q5_9SACH

238. LPE phospholipase B (18:1), cell envelope (No1)
   H2O [cell envelope] + 1-acylglycerophosphoethanolamine (18:1) [cell envelope] + 1.4065e-07 prot_A0A0A8L1Q5 [cytoplasm] => H+ [cell envelope] + oleate [cell envelope] + sn-glycero-3-phosphoethanolamine [cell envelope]
   Genes: A0A0A8L1Q5_9SACH

239. PE phospholipase B (1-16:0, 2-18:1), cell envelope (No1)
   H2O [cell envelope] + phosphatidylethanolamine (1-16:0, 2-18:1) [cell envelope] + 1.4065e-07 prot_A0A0A8L1Q5 [cytoplasm] => H+ [cell envelope] + oleate [cell envelope] + 1-acylglycerophosphoethanolamine (16:0) [cell envelope]
   Genes: A0A0A8L1Q5_9SACH

240. PE phospholipase B (1-16:1, 2-18:1), cell envelope (No1)
   H2O [cell envelope] + phosphatidylethanolamine (1-16:1, 2-18:1) [cell envelope] + 1.4065e-07 prot_A0A0A8L1Q5 [cytoplasm] => H+ [cell envelope] + oleate [cell envelope] + 1-acylglycerophosphoethanolamine (16:1) [cell envelope]
   Genes: A0A0A8L1Q5_9SACH

241. PE phospholipase B (1-18:0, 2-18:1), cell envelope (No1)
   H2O [cell envelope] + phosphatidylethanolamine (1-18:0, 2-18:1) [cell envelope] + 1.4065e-07 prot_A0A0A8L1Q5 [cytoplasm] => H+ [cell envelope] + oleate [cell envelope] + 1-acylglycerophosphoethanolamine (18:0) [cell envelope]
   Genes: A0A0A8L1Q5_9SACH

242. PE phospholipase B (1-18:1, 2-18:1), cell envelope (No1)
   H2O [cell envelope] + phosphatidylethanolamine (1-18:1, 2-18:1) [cell envelope] + 1.4065e-07 prot_A0A0A8L1Q5 [cytoplasm] => H+ [cell envelope] + oleate [cell envelope] + 1-acylglycerophosphoethanolamine (18:1) [cell envelope]
   Genes: A0A0A8L1Q5_9SACH

243. PS phospholipase B (1-16:0, 2-16:1), cell envelope (No1)
   H2O [cell envelope] + phosphatidyl-L-serine (1-16:0, 2-16:1) [cell envelope] + 1.4065e-07 prot_A0A0A8L1Q5 [cytoplasm] => H+ [cell envelope] + palmitoleate [cell envelope] + 1-acylglycerophosphoserine (16:0) [cell envelope]
   Genes: A0A0A8L1Q5_9SACH

244. LPS phospholipase B (16:0), cell envelope (No1)
   H2O [cell envelope] + 1-acylglycerophosphoserine (16:0) [cell envelope] + 1.4065e-07 prot_A0A0A8L1Q5 [cytoplasm] => H+ [cell envelope] + palmitate [cell envelope] + sn-glycero-3-phosphoserine [cell envelope]
   Genes: A0A0A8L1Q5_9SACH

245. PS phospholipase B (1-16:1, 2-16:1), cell envelope (No1)
   H2O [cell envelope] + phosphatidyl-L-serine (1-16:1, 2-16:1) [cell envelope] + 1.4065e-07 prot_A0A0A8L1Q5 [cytoplasm] => H+ [cell envelope] + palmitoleate [cell envelope] + 1-acylglycerophosphoserine (16:1) [cell envelope]
   Genes: A0A0A8L1Q5_9SACH

246. LPS phospholipase B (16:1), cell envelope (No1)
   H2O [cell envelope] + 1-acylglycerophosphoserine (16:1) [cell envelope] + 1.4065e-07 prot_A0A0A8L1Q5 [cytoplasm] => H+ [cell envelope] + palmitoleate [cell envelope] + sn-glycero-3-phosphoserine [cell envelope]
   Genes: A0A0A8L1Q5_9SACH

247. PS phospholipase B (1-18:0, 2-16:1), cell envelope (No1)
   H2O [cell envelope] + phosphatidyl-L-serine (1-18:0, 2-16:1) [cell envelope] + 1.4065e-07 prot_A0A0A8L1Q5 [cytoplasm] => H+ [cell envelope] + palmitoleate [cell envelope] + 1-acylglycerophosphoserine (18:0) [cell envelope]
   Genes: A0A0A8L1Q5_9SACH

248. LPS phospholipase B (18:0), cell envelope (No1)
   H2O [cell envelope] + 1-acylglycerophosphoserine (18:0) [cell envelope] + 1.4065e-07 prot_A0A0A8L1Q5 [cytoplasm] => H+ [cell envelope] + stearate [cell envelope] + sn-glycero-3-phosphoserine [cell envelope]
   Genes: A0A0A8L1Q5_9SACH

249. PS phospholipase B (1-18:1, 2-16:1), cell envelope (No1)
   H2O [cell envelope] + phosphatidyl-L-serine (1-18:1, 2-16:1) [cell envelope] + 1.4065e-07 prot_A0A0A8L1Q5 [cytoplasm] => H+ [cell envelope] + palmitoleate [cell envelope] + 1-acylglycerophosphoserine (18:1) [cell envelope]
   Genes: A0A0A8L1Q5_9SACH

250. LPS phospholipase B (18:1), cell envelope (No1)
   H2O [cell envelope] + 1-acylglycerophosphoserine (18:1) [cell envelope] + 1.4065e-07 prot_A0A0A8L1Q5 [cytoplasm] => H+ [cell envelope] + oleate [cell envelope] + sn-glycero-3-phosphoserine [cell envelope]
   Genes: A0A0A8L1Q5_9SACH

251. PS phospholipase B (1-16:0, 2-18:1), cell envelope (No1)
   H2O [cell envelope] + phosphatidyl-L-serine (1-16:0, 2-18:1) [cell envelope] + 1.4065e-07 prot_A0A0A8L1Q5 [cytoplasm] => H+ [cell envelope] + oleate [cell envelope] + 1-acylglycerophosphoserine (16:0) [cell envelope]
   Genes: A0A0A8L1Q5_9SACH

252. PS phospholipase B (1-16:1, 2-18:1), cell envelope (No1)
   H2O [cell envelope] + phosphatidyl-L-serine (1-16:1, 2-18:1) [cell envelope] + 1.4065e-07 prot_A0A0A8L1Q5 [cytoplasm] => H+ [cell envelope] + oleate [cell envelope] + 1-acylglycerophosphoserine (16:1) [cell envelope]
   Genes: A0A0A8L1Q5_9SACH

253. PS phospholipase B (1-18:0, 2-18:1), cell envelope (No1)
   H2O [cell envelope] + phosphatidyl-L-serine (1-18:0, 2-18:1) [cell envelope] + 1.4065e-07 prot_A0A0A8L1Q5 [cytoplasm] => H+ [cell envelope] + oleate [cell envelope] + 1-acylglycerophosphoserine (18:0) [cell envelope]
   Genes: A0A0A8L1Q5_9SACH

254. PS phospholipase B (1-18:1, 2-18:1), cell envelope (No1)
   H2O [cell envelope] + phosphatidyl-L-serine (1-18:1, 2-18:1) [cell envelope] + 1.4065e-07 prot_A0A0A8L1Q5 [cytoplasm] => H+ [cell envelope] + oleate [cell envelope] + 1-acylglycerophosphoserine (18:1) [cell envelope]
   Genes: A0A0A8L1Q5_9SACH

255. PI phospholipase B (1-16:0, 2-16:1), cell envelope (No1)
   1-phosphatidyl-1D-myo-inositol (1-16:0, 2-16:1) [cell envelope] + H2O [cell envelope] + 1.4065e-07 prot_A0A0A8L1Q5 [cytoplasm] => H+ [cell envelope] + palmitoleate [cell envelope] + 1-acylglycerophosphoinositol (16:0) [cell envelope]
   Genes: A0A0A8L1Q5_9SACH

256. LPI phospholipase B (16:0), cell envelope (No1)
   H2O [cell envelope] + 1-acylglycerophosphoinositol (16:0) [cell envelope] + 1.4065e-07 prot_A0A0A8L1Q5 [cytoplasm] => H+ [cell envelope] + palmitate [cell envelope] + 1-(sn-glycero-3-phospho)-1D-myo-inositol [cell envelope]
   Genes: A0A0A8L1Q5_9SACH

257. PI phospholipase B (1-16:1, 2-16:1), cell envelope (No1)
   1-phosphatidyl-1D-myo-inositol (1-16:1, 2-16:1) [cell envelope] + H2O [cell envelope] + 1.4065e-07 prot_A0A0A8L1Q5 [cytoplasm] => H+ [cell envelope] + palmitoleate [cell envelope] + 1-acylglycerophosphoinositol (16:1) [cell envelope]
   Genes: A0A0A8L1Q5_9SACH

258. LPI phospholipase B (16:1), cell envelope (No1)
   H2O [cell envelope] + 1-acylglycerophosphoinositol (16:1) [cell envelope] + 1.4065e-07 prot_A0A0A8L1Q5 [cytoplasm] => H+ [cell envelope] + palmitoleate [cell envelope] + 1-(sn-glycero-3-phospho)-1D-myo-inositol [cell envelope]
   Genes: A0A0A8L1Q5_9SACH

259. PI phospholipase B (1-18:0, 2-16:1), cell envelope (No1)
   1-phosphatidyl-1D-myo-inositol (1-18:0, 2-16:1) [cell envelope] + H2O [cell envelope] + 1.4065e-07 prot_A0A0A8L1Q5 [cytoplasm] => H+ [cell envelope] + palmitoleate [cell envelope] + 1-acylglycerophosphoinositol (18:0) [cell envelope]
   Genes: A0A0A8L1Q5_9SACH

260. LPI phospholipase B (18:0), cell envelope (No1)
   H2O [cell envelope] + 1-acylglycerophosphoinositol (18:0) [cell envelope] + 1.4065e-07 prot_A0A0A8L1Q5 [cytoplasm] => H+ [cell envelope] + stearate [cell envelope] + 1-(sn-glycero-3-phospho)-1D-myo-inositol [cell envelope]
   Genes: A0A0A8L1Q5_9SACH

261. PI phospholipase B (1-18:1, 2-16:1), cell envelope (No1)
   1-phosphatidyl-1D-myo-inositol (1-18:1, 2-16:1) [cell envelope] + H2O [cell envelope] + 1.4065e-07 prot_A0A0A8L1Q5 [cytoplasm] => H+ [cell envelope] + palmitoleate [cell envelope] + 1-acylglycerophosphoinositol (18:1) [cell envelope]
   Genes: A0A0A8L1Q5_9SACH

262. LPI phospholipase B (18:1), cell envelope (No1)
   H2O [cell envelope] + 1-acylglycerophosphoinositol (18:1) [cell envelope] + 1.4065e-07 prot_A0A0A8L1Q5 [cytoplasm] => H+ [cell envelope] + oleate [cell envelope] + 1-(sn-glycero-3-phospho)-1D-myo-inositol [cell envelope]
   Genes: A0A0A8L1Q5_9SACH

263. PI phospholipase B (1-16:0, 2-18:1), cell envelope (No1)
   1-phosphatidyl-1D-myo-inositol (1-16:0, 2-18:1) [cell envelope] + H2O [cell envelope] + 1.4065e-07 prot_A0A0A8L1Q5 [cytoplasm] => H+ [cell envelope] + oleate [cell envelope] + 1-acylglycerophosphoinositol (16:0) [cell envelope]
   Genes: A0A0A8L1Q5_9SACH

264. PI phospholipase B (1-16:1, 2-18:1), cell envelope (No1)
   1-phosphatidyl-1D-myo-inositol (1-16:1, 2-18:1) [cell envelope] + H2O [cell envelope] + 1.4065e-07 prot_A0A0A8L1Q5 [cytoplasm] => H+ [cell envelope] + oleate [cell envelope] + 1-acylglycerophosphoinositol (16:1) [cell envelope]
   Genes: A0A0A8L1Q5_9SACH

265. PI phospholipase B (1-18:0, 2-18:1), cell envelope (No1)
   1-phosphatidyl-1D-myo-inositol (1-18:0, 2-18:1) [cell envelope] + H2O [cell envelope] + 1.4065e-07 prot_A0A0A8L1Q5 [cytoplasm] => H+ [cell envelope] + oleate [cell envelope] + 1-acylglycerophosphoinositol (18:0) [cell envelope]
   Genes: A0A0A8L1Q5_9SACH

266. PI phospholipase B (1-18:1, 2-18:1), cell envelope (No1)
   1-phosphatidyl-1D-myo-inositol (1-18:1, 2-18:1) [cell envelope] + H2O [cell envelope] + 1.4065e-07 prot_A0A0A8L1Q5 [cytoplasm] => H+ [cell envelope] + oleate [cell envelope] + 1-acylglycerophosphoinositol (18:1) [cell envelope]
   Genes: A0A0A8L1Q5_9SACH

267. PC phospholipase D (1-16:0, 2-16:1), cell envelope (No1)
   phosphatidylcholine (1-16:0, 2-16:1) [cell envelope] + H2O [cell envelope] + 0.00029869 prot_A0A0A8LBA1 [cytoplasm] => choline [cell envelope] + H+ [cell envelope] + phosphatidate (1-16:0, 2-16:1) [cell envelope]
   Genes: A0A0A8LBA1_9SACH

268. PC phospholipase D (1-16:1, 2-16:1), cell envelope (No1)
   H2O [cell envelope] + phosphatidylcholine (1-16:1, 2-16:1) [cell envelope] + 0.00029869 prot_A0A0A8LBA1 [cytoplasm] => choline [cell envelope] + H+ [cell envelope] + phosphatidate (1-16:1, 2-16:1) [cell envelope]
   Genes: A0A0A8LBA1_9SACH

269. PC phospholipase D (1-18:0, 2-16:1), cell envelope (No1)
   H2O [cell envelope] + phosphatidylcholine (1-18:0, 2-16:1) [cell envelope] + 0.00029869 prot_A0A0A8LBA1 [cytoplasm] => choline [cell envelope] + H+ [cell envelope] + phosphatidate (1-18:0, 2-16:1) [cell envelope]
   Genes: A0A0A8LBA1_9SACH

270. PC phospholipase D (1-18:1, 2-16:1), cell envelope (No1)
   H2O [cell envelope] + phosphatidylcholine (1-18:1, 2-16:1) [cell envelope] + 0.00029869 prot_A0A0A8LBA1 [cytoplasm] => choline [cell envelope] + H+ [cell envelope] + phosphatidate (1-18:1, 2-16:1) [cell envelope]
   Genes: A0A0A8LBA1_9SACH

271. PC phospholipase D (1-16:0, 2-18:1), cell envelope (No1)
   H2O [cell envelope] + phosphatidylcholine (1-16:0, 2-18:1) [cell envelope] + 0.00029869 prot_A0A0A8LBA1 [cytoplasm] => choline [cell envelope] + H+ [cell envelope] + phosphatidate (1-16:0, 2-18:1) [cell envelope]
   Genes: A0A0A8LBA1_9SACH

272. PC phospholipase D (1-16:1, 2-18:1), cell envelope (No1)
   H2O [cell envelope] + phosphatidylcholine (1-16:1, 2-18:1) [cell envelope] + 0.00029869 prot_A0A0A8LBA1 [cytoplasm] => choline [cell envelope] + H+ [cell envelope] + phosphatidate (1-16:1, 2-18:1) [cell envelope]
   Genes: A0A0A8LBA1_9SACH

273. PC phospholipase D (1-18:0, 2-18:1), cell envelope (No1)
   H2O [cell envelope] + phosphatidylcholine (1-18:0, 2-18:1) [cell envelope] + 0.00029869 prot_A0A0A8LBA1 [cytoplasm] => choline [cell envelope] + H+ [cell envelope] + phosphatidate (1-18:0, 2-18:1) [cell envelope]
   Genes: A0A0A8LBA1_9SACH

274. PC phospholipase D (1-18:1, 2-18:1), cell envelope (No1)
   H2O [cell envelope] + phosphatidylcholine (1-18:1, 2-18:1) [cell envelope] + 0.00029869 prot_A0A0A8LBA1 [cytoplasm] => choline [cell envelope] + H+ [cell envelope] + phosphatidate (1-18:1, 2-18:1) [cell envelope]
   Genes: A0A0A8LBA1_9SACH

275. TAG lipase (1-16:0, 2-16:1, 3-16:0), lipid particle (arm)
   triglyceride (1-16:0, 2-16:1, 3-16:0) + H2O => pmet_r_3264  (lipid particle)
   Genes: A0A0A8LAC7_9SACH or A0A0A8KYY9_9SACH or A0A0A8KZ20_9SACH or A0A0A8L222_9SACH

276. TAG lipase (1-16:0, 2-16:1, 3-16:0), lipid particle (No1)
   pmet_r_3264 [lipid particle] + 0.00015579 prot_A0A0A8LAC7 [cytoplasm] => H+ [lipid particle] + palmitate [lipid particle] + diglyceride (1-16:0, 2-16:1) [lipid particle]
   Genes: A0A0A8LAC7_9SACH

277. TAG lipase (1-16:0, 2-16:1, 3-16:0), lipid particle (No2)
   0.00015579 prot_A0A0A8KYY9 [cytoplasm] + pmet_r_3264 [lipid particle] => H+ [lipid particle] + palmitate [lipid particle] + diglyceride (1-16:0, 2-16:1) [lipid particle]
   Genes: A0A0A8KYY9_9SACH

278. TAG lipase (1-16:0, 2-16:1, 3-16:0), lipid particle (No3)
   pmet_r_3264 [lipid particle] + 0.00015579 prot_A0A0A8KZ20 [cytoplasm] => H+ [lipid particle] + palmitate [lipid particle] + diglyceride (1-16:0, 2-16:1) [lipid particle]
   Genes: A0A0A8KZ20_9SACH

279. TAG lipase (1-16:0, 2-16:1, 3-16:0), lipid particle (No4)
   pmet_r_3264 [lipid particle] + 0.00015579 prot_A0A0A8L222 [cytoplasm] => H+ [lipid particle] + palmitate [lipid particle] + diglyceride (1-16:0, 2-16:1) [lipid particle]
   Genes: A0A0A8L222_9SACH

280. TAG lipase (1-16:0, 2-16:1, 3-16:1), lipid particle (arm)
   triglyceride (1-16:0, 2-16:1, 3-16:1) + H2O => pmet_r_3265  (lipid particle)
   Genes: A0A0A8LAC7_9SACH or A0A0A8KYY9_9SACH or A0A0A8KZ20_9SACH

281. TAG lipase (1-16:0, 2-16:1, 3-16:1), lipid particle (No1)
   0.00015579 prot_A0A0A8LAC7 [cytoplasm] + pmet_r_3265 [lipid particle] => H+ [lipid particle] + palmitoleate [lipid particle] + diglyceride (1-16:0, 2-16:1) [lipid particle]
   Genes: A0A0A8LAC7_9SACH

282. TAG lipase (1-16:0, 2-16:1, 3-16:1), lipid particle (No2)
   0.00015579 prot_A0A0A8KYY9 [cytoplasm] + pmet_r_3265 [lipid particle] => H+ [lipid particle] + palmitoleate [lipid particle] + diglyceride (1-16:0, 2-16:1) [lipid particle]
   Genes: A0A0A8KYY9_9SACH

283. TAG lipase (1-16:0, 2-16:1, 3-16:1), lipid particle (No3)
   0.00015579 prot_A0A0A8KZ20 [cytoplasm] + pmet_r_3265 [lipid particle] => H+ [lipid particle] + palmitoleate [lipid particle] + diglyceride (1-16:0, 2-16:1) [lipid particle]
   Genes: A0A0A8KZ20_9SACH

284. TAG lipase (1-16:0, 2-16:1, 3-18:0), lipid particle (arm)
   triglyceride (1-16:0, 2-16:1, 3-18:0) + H2O => pmet_r_3266  (lipid particle)
   Genes: A0A0A8LAC7_9SACH or A0A0A8KYY9_9SACH or A0A0A8KZ20_9SACH

285. TAG lipase (1-16:0, 2-16:1, 3-18:0), lipid particle (No1)
   0.00015579 prot_A0A0A8LAC7 [cytoplasm] + pmet_r_3266 [lipid particle] => H+ [lipid particle] + stearate [lipid particle] + diglyceride (1-16:0, 2-16:1) [lipid particle]
   Genes: A0A0A8LAC7_9SACH

286. TAG lipase (1-16:0, 2-16:1, 3-18:0), lipid particle (No2)
   0.00015579 prot_A0A0A8KYY9 [cytoplasm] + pmet_r_3266 [lipid particle] => H+ [lipid particle] + stearate [lipid particle] + diglyceride (1-16:0, 2-16:1) [lipid particle]
   Genes: A0A0A8KYY9_9SACH

287. TAG lipase (1-16:0, 2-16:1, 3-18:0), lipid particle (No3)
   0.00015579 prot_A0A0A8KZ20 [cytoplasm] + pmet_r_3266 [lipid particle] => H+ [lipid particle] + stearate [lipid particle] + diglyceride (1-16:0, 2-16:1) [lipid particle]
   Genes: A0A0A8KZ20_9SACH

288. TAG lipase (1-16:0, 2-16:1, 3-18:1), lipid particle (arm)
   triglyceride (1-16:0, 2-16:1, 3-18:1) + H2O => pmet_r_3267  (lipid particle)
   Genes: A0A0A8LAC7_9SACH or A0A0A8KYY9_9SACH or A0A0A8KZ20_9SACH

289. TAG lipase (1-16:0, 2-16:1, 3-18:1), lipid particle (No1)
   0.00015579 prot_A0A0A8LAC7 [cytoplasm] + pmet_r_3267 [lipid particle] => H+ [lipid particle] + oleate [lipid particle] + diglyceride (1-16:0, 2-16:1) [lipid particle]
   Genes: A0A0A8LAC7_9SACH

290. TAG lipase (1-16:0, 2-16:1, 3-18:1), lipid particle (No2)
   0.00015579 prot_A0A0A8KYY9 [cytoplasm] + pmet_r_3267 [lipid particle] => H+ [lipid particle] + oleate [lipid particle] + diglyceride (1-16:0, 2-16:1) [lipid particle]
   Genes: A0A0A8KYY9_9SACH

291. TAG lipase (1-16:0, 2-16:1, 3-18:1), lipid particle (No3)
   0.00015579 prot_A0A0A8KZ20 [cytoplasm] + pmet_r_3267 [lipid particle] => H+ [lipid particle] + oleate [lipid particle] + diglyceride (1-16:0, 2-16:1) [lipid particle]
   Genes: A0A0A8KZ20_9SACH

292. TAG lipase (1-16:1, 2-16:1, 3-16:0), lipid particle (arm)
   triglyceride (1-16:1, 2-16:1, 3-16:0) + H2O => pmet_r_3268  (lipid particle)
   Genes: A0A0A8LAC7_9SACH or A0A0A8KYY9_9SACH or A0A0A8KZ20_9SACH

293. TAG lipase (1-16:1, 2-16:1, 3-16:0), lipid particle (No1)
   0.00015579 prot_A0A0A8LAC7 [cytoplasm] + pmet_r_3268 [lipid particle] => H+ [lipid particle] + palmitate [lipid particle] + diglyceride (1-16:1, 2-16:1) [lipid particle]
   Genes: A0A0A8LAC7_9SACH

294. TAG lipase (1-16:1, 2-16:1, 3-16:0), lipid particle (No2)
   0.00015579 prot_A0A0A8KYY9 [cytoplasm] + pmet_r_3268 [lipid particle] => H+ [lipid particle] + palmitate [lipid particle] + diglyceride (1-16:1, 2-16:1) [lipid particle]
   Genes: A0A0A8KYY9_9SACH

295. TAG lipase (1-16:1, 2-16:1, 3-16:0), lipid particle (No3)
   0.00015579 prot_A0A0A8KZ20 [cytoplasm] + pmet_r_3268 [lipid particle] => H+ [lipid particle] + palmitate [lipid particle] + diglyceride (1-16:1, 2-16:1) [lipid particle]
   Genes: A0A0A8KZ20_9SACH

296. TAG lipase (1-16:1, 2-16:1, 3-16:1), lipid particle (arm)
   triglyceride (1-16:1, 2-16:1, 3-16:1) + H2O => pmet_r_3269  (lipid particle)
   Genes: A0A0A8LAC7_9SACH or A0A0A8KYY9_9SACH or A0A0A8KZ20_9SACH

297. TAG lipase (1-16:1, 2-16:1, 3-16:1), lipid particle (No1)
   0.00015579 prot_A0A0A8LAC7 [cytoplasm] + pmet_r_3269 [lipid particle] => H+ [lipid particle] + palmitoleate [lipid particle] + diglyceride (1-16:1, 2-16:1) [lipid particle]
   Genes: A0A0A8LAC7_9SACH

298. TAG lipase (1-16:1, 2-16:1, 3-16:1), lipid particle (No2)
   0.00015579 prot_A0A0A8KYY9 [cytoplasm] + pmet_r_3269 [lipid particle] => H+ [lipid particle] + palmitoleate [lipid particle] + diglyceride (1-16:1, 2-16:1) [lipid particle]
   Genes: A0A0A8KYY9_9SACH

299. TAG lipase (1-16:1, 2-16:1, 3-16:1), lipid particle (No3)
   0.00015579 prot_A0A0A8KZ20 [cytoplasm] + pmet_r_3269 [lipid particle] => H+ [lipid particle] + palmitoleate [lipid particle] + diglyceride (1-16:1, 2-16:1) [lipid particle]
   Genes: A0A0A8KZ20_9SACH

300. TAG lipase (1-16:1, 2-16:1, 3-18:0), lipid particle (arm)
   triglyceride (1-16:1, 2-16:1, 3-18:0) + H2O => pmet_r_3270  (lipid particle)
   Genes: A0A0A8LAC7_9SACH or A0A0A8KYY9_9SACH or A0A0A8KZ20_9SACH

301. TAG lipase (1-16:1, 2-16:1, 3-18:0), lipid particle (No1)
   0.00015579 prot_A0A0A8LAC7 [cytoplasm] + pmet_r_3270 [lipid particle] => H+ [lipid particle] + stearate [lipid particle] + diglyceride (1-16:1, 2-16:1) [lipid particle]
   Genes: A0A0A8LAC7_9SACH

302. TAG lipase (1-16:1, 2-16:1, 3-18:0), lipid particle (No2)
   0.00015579 prot_A0A0A8KYY9 [cytoplasm] + pmet_r_3270 [lipid particle] => H+ [lipid particle] + stearate [lipid particle] + diglyceride (1-16:1, 2-16:1) [lipid particle]
   Genes: A0A0A8KYY9_9SACH

303. TAG lipase (1-16:1, 2-16:1, 3-18:0), lipid particle (No3)
   0.00015579 prot_A0A0A8KZ20 [cytoplasm] + pmet_r_3270 [lipid particle] => H+ [lipid particle] + stearate [lipid particle] + diglyceride (1-16:1, 2-16:1) [lipid particle]
   Genes: A0A0A8KZ20_9SACH

304. TAG lipase (1-16:1, 2-16:1, 3-18:1), lipid particle (arm)
   triglyceride (1-16:1, 2-16:1, 3-18:1) + H2O => pmet_r_3271  (lipid particle)
   Genes: A0A0A8LAC7_9SACH or A0A0A8KYY9_9SACH or A0A0A8KZ20_9SACH

305. TAG lipase (1-16:1, 2-16:1, 3-18:1), lipid particle (No1)
   0.00015579 prot_A0A0A8LAC7 [cytoplasm] + pmet_r_3271 [lipid particle] => H+ [lipid particle] + oleate [lipid particle] + diglyceride (1-16:1, 2-16:1) [lipid particle]
   Genes: A0A0A8LAC7_9SACH

306. TAG lipase (1-16:1, 2-16:1, 3-18:1), lipid particle (No2)
   0.00015579 prot_A0A0A8KYY9 [cytoplasm] + pmet_r_3271 [lipid particle] => H+ [lipid particle] + oleate [lipid particle] + diglyceride (1-16:1, 2-16:1) [lipid particle]
   Genes: A0A0A8KYY9_9SACH

307. TAG lipase (1-16:1, 2-16:1, 3-18:1), lipid particle (No3)
   0.00015579 prot_A0A0A8KZ20 [cytoplasm] + pmet_r_3271 [lipid particle] => H+ [lipid particle] + oleate [lipid particle] + diglyceride (1-16:1, 2-16:1) [lipid particle]
   Genes: A0A0A8KZ20_9SACH

308. TAG lipase (1-18:0, 2-16:1, 3-16:0), lipid particle (arm)
   triglyceride (1-18:0, 2-16:1, 3-16:0) + H2O => pmet_r_3272  (lipid particle)
   Genes: A0A0A8LAC7_9SACH or A0A0A8KYY9_9SACH or A0A0A8KZ20_9SACH

309. TAG lipase (1-18:0, 2-16:1, 3-16:0), lipid particle (No1)
   0.00015579 prot_A0A0A8LAC7 [cytoplasm] + pmet_r_3272 [lipid particle] => H+ [lipid particle] + palmitate [lipid particle] + diglyceride (1-18:0, 2-16:1) [lipid particle]
   Genes: A0A0A8LAC7_9SACH

310. TAG lipase (1-18:0, 2-16:1, 3-16:0), lipid particle (No2)
   0.00015579 prot_A0A0A8KYY9 [cytoplasm] + pmet_r_3272 [lipid particle] => H+ [lipid particle] + palmitate [lipid particle] + diglyceride (1-18:0, 2-16:1) [lipid particle]
   Genes: A0A0A8KYY9_9SACH

311. TAG lipase (1-18:0, 2-16:1, 3-16:0), lipid particle (No3)
   0.00015579 prot_A0A0A8KZ20 [cytoplasm] + pmet_r_3272 [lipid particle] => H+ [lipid particle] + palmitate [lipid particle] + diglyceride (1-18:0, 2-16:1) [lipid particle]
   Genes: A0A0A8KZ20_9SACH

312. TAG lipase (1-18:0, 2-16:1, 3-16:1), lipid particle (arm)
   triglyceride (1-18:0, 2-16:1, 3-16:1) + H2O => pmet_r_3273  (lipid particle)
   Genes: A0A0A8LAC7_9SACH or A0A0A8KYY9_9SACH or A0A0A8KZ20_9SACH

313. TAG lipase (1-18:0, 2-16:1, 3-16:1), lipid particle (No1)
   0.00015579 prot_A0A0A8LAC7 [cytoplasm] + pmet_r_3273 [lipid particle] => H+ [lipid particle] + palmitoleate [lipid particle] + diglyceride (1-18:0, 2-16:1) [lipid particle]
   Genes: A0A0A8LAC7_9SACH

314. TAG lipase (1-18:0, 2-16:1, 3-16:1), lipid particle (No2)
   0.00015579 prot_A0A0A8KYY9 [cytoplasm] + pmet_r_3273 [lipid particle] => H+ [lipid particle] + palmitoleate [lipid particle] + diglyceride (1-18:0, 2-16:1) [lipid particle]
   Genes: A0A0A8KYY9_9SACH

315. TAG lipase (1-18:0, 2-16:1, 3-16:1), lipid particle (No3)
   0.00015579 prot_A0A0A8KZ20 [cytoplasm] + pmet_r_3273 [lipid particle] => H+ [lipid particle] + palmitoleate [lipid particle] + diglyceride (1-18:0, 2-16:1) [lipid particle]
   Genes: A0A0A8KZ20_9SACH

316. TAG lipase (1-18:0, 2-16:1, 3-18:0), lipid particle (arm)
   triglyceride (1-18:0, 2-16:1, 3-18:0) + H2O => pmet_r_3274  (lipid particle)
   Genes: A0A0A8LAC7_9SACH or A0A0A8KYY9_9SACH or A0A0A8KZ20_9SACH

317. TAG lipase (1-18:0, 2-16:1, 3-18:0), lipid particle (No1)
   0.00015579 prot_A0A0A8LAC7 [cytoplasm] + pmet_r_3274 [lipid particle] => H+ [lipid particle] + stearate [lipid particle] + diglyceride (1-18:0, 2-16:1) [lipid particle]
   Genes: A0A0A8LAC7_9SACH

318. TAG lipase (1-18:0, 2-16:1, 3-18:0), lipid particle (No2)
   0.00015579 prot_A0A0A8KYY9 [cytoplasm] + pmet_r_3274 [lipid particle] => H+ [lipid particle] + stearate [lipid particle] + diglyceride (1-18:0, 2-16:1) [lipid particle]
   Genes: A0A0A8KYY9_9SACH

319. TAG lipase (1-18:0, 2-16:1, 3-18:0), lipid particle (No3)
   0.00015579 prot_A0A0A8KZ20 [cytoplasm] + pmet_r_3274 [lipid particle] => H+ [lipid particle] + stearate [lipid particle] + diglyceride (1-18:0, 2-16:1) [lipid particle]
   Genes: A0A0A8KZ20_9SACH

320. TAG lipase (1-18:0, 2-16:1, 3-18:1), lipid particle (arm)
   triglyceride (1-18:0, 2-16:1, 3-18:1) + H2O => pmet_r_3275  (lipid particle)
   Genes: A0A0A8LAC7_9SACH or A0A0A8KYY9_9SACH or A0A0A8KZ20_9SACH

321. TAG lipase (1-18:0, 2-16:1, 3-18:1), lipid particle (No1)
   0.00015579 prot_A0A0A8LAC7 [cytoplasm] + pmet_r_3275 [lipid particle] => H+ [lipid particle] + oleate [lipid particle] + diglyceride (1-18:0, 2-16:1) [lipid particle]
   Genes: A0A0A8LAC7_9SACH

322. TAG lipase (1-18:0, 2-16:1, 3-18:1), lipid particle (No2)
   0.00015579 prot_A0A0A8KYY9 [cytoplasm] + pmet_r_3275 [lipid particle] => H+ [lipid particle] + oleate [lipid particle] + diglyceride (1-18:0, 2-16:1) [lipid particle]
   Genes: A0A0A8KYY9_9SACH

323. TAG lipase (1-18:0, 2-16:1, 3-18:1), lipid particle (No3)
   0.00015579 prot_A0A0A8KZ20 [cytoplasm] + pmet_r_3275 [lipid particle] => H+ [lipid particle] + oleate [lipid particle] + diglyceride (1-18:0, 2-16:1) [lipid particle]
   Genes: A0A0A8KZ20_9SACH

324. TAG lipase (1-18:1, 2-16:1, 3-16:0), lipid particle (arm)
   triglyceride (1-18:1, 2-16:1, 3-16:0) + H2O => pmet_r_3276  (lipid particle)
   Genes: A0A0A8LAC7_9SACH or A0A0A8KYY9_9SACH or A0A0A8KZ20_9SACH

325. TAG lipase (1-18:1, 2-16:1, 3-16:0), lipid particle (No1)
   0.00015579 prot_A0A0A8LAC7 [cytoplasm] + pmet_r_3276 [lipid particle] => H+ [lipid particle] + palmitate [lipid particle] + diglyceride (1-18:1, 2-16:1) [lipid particle]
   Genes: A0A0A8LAC7_9SACH

326. TAG lipase (1-18:1, 2-16:1, 3-16:0), lipid particle (No2)
   0.00015579 prot_A0A0A8KYY9 [cytoplasm] + pmet_r_3276 [lipid particle] => H+ [lipid particle] + palmitate [lipid particle] + diglyceride (1-18:1, 2-16:1) [lipid particle]
   Genes: A0A0A8KYY9_9SACH

327. TAG lipase (1-18:1, 2-16:1, 3-16:0), lipid particle (No3)
   0.00015579 prot_A0A0A8KZ20 [cytoplasm] + pmet_r_3276 [lipid particle] => H+ [lipid particle] + palmitate [lipid particle] + diglyceride (1-18:1, 2-16:1) [lipid particle]
   Genes: A0A0A8KZ20_9SACH

328. TAG lipase (1-18:1, 2-16:1, 3-16:1), lipid particle (arm)
   triglyceride (1-18:1, 2-16:1, 3-16:1) + H2O => pmet_r_3277  (lipid particle)
   Genes: A0A0A8LAC7_9SACH or A0A0A8KYY9_9SACH or A0A0A8KZ20_9SACH

329. TAG lipase (1-18:1, 2-16:1, 3-16:1), lipid particle (No1)
   0.00015579 prot_A0A0A8LAC7 [cytoplasm] + pmet_r_3277 [lipid particle] => H+ [lipid particle] + palmitoleate [lipid particle] + diglyceride (1-18:1, 2-16:1) [lipid particle]
   Genes: A0A0A8LAC7_9SACH

330. TAG lipase (1-18:1, 2-16:1, 3-16:1), lipid particle (No2)
   0.00015579 prot_A0A0A8KYY9 [cytoplasm] + pmet_r_3277 [lipid particle] => H+ [lipid particle] + palmitoleate [lipid particle] + diglyceride (1-18:1, 2-16:1) [lipid particle]
   Genes: A0A0A8KYY9_9SACH

331. TAG lipase (1-18:1, 2-16:1, 3-16:1), lipid particle (No3)
   0.00015579 prot_A0A0A8KZ20 [cytoplasm] + pmet_r_3277 [lipid particle] => H+ [lipid particle] + palmitoleate [lipid particle] + diglyceride (1-18:1, 2-16:1) [lipid particle]
   Genes: A0A0A8KZ20_9SACH

332. TAG lipase (1-18:1, 2-16:1, 3-18:0), lipid particle (arm)
   triglyceride (1-18:1, 2-16:1, 3-18:0) + H2O => pmet_r_3278  (lipid particle)
   Genes: A0A0A8LAC7_9SACH or A0A0A8KYY9_9SACH or A0A0A8KZ20_9SACH

333. TAG lipase (1-18:1, 2-16:1, 3-18:0), lipid particle (No1)
   0.00015579 prot_A0A0A8LAC7 [cytoplasm] + pmet_r_3278 [lipid particle] => H+ [lipid particle] + stearate [lipid particle] + diglyceride (1-18:1, 2-16:1) [lipid particle]
   Genes: A0A0A8LAC7_9SACH

334. TAG lipase (1-18:1, 2-16:1, 3-18:0), lipid particle (No2)
   0.00015579 prot_A0A0A8KYY9 [cytoplasm] + pmet_r_3278 [lipid particle] => H+ [lipid particle] + stearate [lipid particle] + diglyceride (1-18:1, 2-16:1) [lipid particle]
   Genes: A0A0A8KYY9_9SACH

335. TAG lipase (1-18:1, 2-16:1, 3-18:0), lipid particle (No3)
   0.00015579 prot_A0A0A8KZ20 [cytoplasm] + pmet_r_3278 [lipid particle] => H+ [lipid particle] + stearate [lipid particle] + diglyceride (1-18:1, 2-16:1) [lipid particle]
   Genes: A0A0A8KZ20_9SACH

336. TAG lipase (1-18:1, 2-16:1, 3-18:1), lipid particle (arm)
   triglyceride (1-18:1, 2-16:1, 3-18:1) + H2O => pmet_r_3279  (lipid particle)
   Genes: A0A0A8LAC7_9SACH or A0A0A8KYY9_9SACH or A0A0A8KZ20_9SACH

337. TAG lipase (1-18:1, 2-16:1, 3-18:1), lipid particle (No1)
   0.00015579 prot_A0A0A8LAC7 [cytoplasm] + pmet_r_3279 [lipid particle] => H+ [lipid particle] + oleate [lipid particle] + diglyceride (1-18:1, 2-16:1) [lipid particle]
   Genes: A0A0A8LAC7_9SACH

338. TAG lipase (1-18:1, 2-16:1, 3-18:1), lipid particle (No2)
   0.00015579 prot_A0A0A8KYY9 [cytoplasm] + pmet_r_3279 [lipid particle] => H+ [lipid particle] + oleate [lipid particle] + diglyceride (1-18:1, 2-16:1) [lipid particle]
   Genes: A0A0A8KYY9_9SACH

339. TAG lipase (1-18:1, 2-16:1, 3-18:1), lipid particle (No3)
   0.00015579 prot_A0A0A8KZ20 [cytoplasm] + pmet_r_3279 [lipid particle] => H+ [lipid particle] + oleate [lipid particle] + diglyceride (1-18:1, 2-16:1) [lipid particle]
   Genes: A0A0A8KZ20_9SACH

340. TAG lipase (1-16:0, 2-18:1, 3-16:0), lipid particle (arm)
   triglyceride (1-16:0, 2-18:1, 3-16:0) + H2O => pmet_r_3280  (lipid particle)
   Genes: A0A0A8LAC7_9SACH or A0A0A8KYY9_9SACH or A0A0A8KZ20_9SACH

341. TAG lipase (1-16:0, 2-18:1, 3-16:0), lipid particle (No1)
   0.00015579 prot_A0A0A8LAC7 [cytoplasm] + pmet_r_3280 [lipid particle] => H+ [lipid particle] + palmitate [lipid particle] + diglyceride (1-16:0, 2-18:1) [lipid particle]
   Genes: A0A0A8LAC7_9SACH

342. TAG lipase (1-16:0, 2-18:1, 3-16:0), lipid particle (No2)
   0.00015579 prot_A0A0A8KYY9 [cytoplasm] + pmet_r_3280 [lipid particle] => H+ [lipid particle] + palmitate [lipid particle] + diglyceride (1-16:0, 2-18:1) [lipid particle]
   Genes: A0A0A8KYY9_9SACH

343. TAG lipase (1-16:0, 2-18:1, 3-16:0), lipid particle (No3)
   0.00015579 prot_A0A0A8KZ20 [cytoplasm] + pmet_r_3280 [lipid particle] => H+ [lipid particle] + palmitate [lipid particle] + diglyceride (1-16:0, 2-18:1) [lipid particle]
   Genes: A0A0A8KZ20_9SACH

344. TAG lipase (1-16:0, 2-18:1, 3-16:1), lipid particle (arm)
   triglyceride (1-16:0, 2-18:1, 3-16:1) + H2O => pmet_r_3281  (lipid particle)
   Genes: A0A0A8LAC7_9SACH or A0A0A8KYY9_9SACH or A0A0A8KZ20_9SACH

345. TAG lipase (1-16:0, 2-18:1, 3-16:1), lipid particle (No1)
   0.00015579 prot_A0A0A8LAC7 [cytoplasm] + pmet_r_3281 [lipid particle] => H+ [lipid particle] + palmitoleate [lipid particle] + diglyceride (1-16:0, 2-18:1) [lipid particle]
   Genes: A0A0A8LAC7_9SACH

346. TAG lipase (1-16:0, 2-18:1, 3-16:1), lipid particle (No2)
   0.00015579 prot_A0A0A8KYY9 [cytoplasm] + pmet_r_3281 [lipid particle] => H+ [lipid particle] + palmitoleate [lipid particle] + diglyceride (1-16:0, 2-18:1) [lipid particle]
   Genes: A0A0A8KYY9_9SACH

347. TAG lipase (1-16:0, 2-18:1, 3-16:1), lipid particle (No3)
   0.00015579 prot_A0A0A8KZ20 [cytoplasm] + pmet_r_3281 [lipid particle] => H+ [lipid particle] + palmitoleate [lipid particle] + diglyceride (1-16:0, 2-18:1) [lipid particle]
   Genes: A0A0A8KZ20_9SACH

348. TAG lipase (1-16:0, 2-18:1, 3-18:0), lipid particle (arm)
   triglyceride (1-16:0, 2-18:1, 3-18:0) + H2O => pmet_r_3282  (lipid particle)
   Genes: A0A0A8LAC7_9SACH or A0A0A8KYY9_9SACH or A0A0A8KZ20_9SACH

349. TAG lipase (1-16:0, 2-18:1, 3-18:0), lipid particle (No1)
   0.00015579 prot_A0A0A8LAC7 [cytoplasm] + pmet_r_3282 [lipid particle] => H+ [lipid particle] + stearate [lipid particle] + diglyceride (1-16:0, 2-18:1) [lipid particle]
   Genes: A0A0A8LAC7_9SACH

350. TAG lipase (1-16:0, 2-18:1, 3-18:0), lipid particle (No2)
   0.00015579 prot_A0A0A8KYY9 [cytoplasm] + pmet_r_3282 [lipid particle] => H+ [lipid particle] + stearate [lipid particle] + diglyceride (1-16:0, 2-18:1) [lipid particle]
   Genes: A0A0A8KYY9_9SACH

351. TAG lipase (1-16:0, 2-18:1, 3-18:0), lipid particle (No3)
   0.00015579 prot_A0A0A8KZ20 [cytoplasm] + pmet_r_3282 [lipid particle] => H+ [lipid particle] + stearate [lipid particle] + diglyceride (1-16:0, 2-18:1) [lipid particle]
   Genes: A0A0A8KZ20_9SACH

352. TAG lipase (1-16:0, 2-18:1, 3-18:1), lipid particle (arm)
   triglyceride (1-16:0, 2-18:1, 3-18:1) + H2O => pmet_r_3283  (lipid particle)
   Genes: A0A0A8LAC7_9SACH or A0A0A8KYY9_9SACH or A0A0A8KZ20_9SACH

353. TAG lipase (1-16:0, 2-18:1, 3-18:1), lipid particle (No1)
   0.00015579 prot_A0A0A8LAC7 [cytoplasm] + pmet_r_3283 [lipid particle] => H+ [lipid particle] + oleate [lipid particle] + diglyceride (1-16:0, 2-18:1) [lipid particle]
   Genes: A0A0A8LAC7_9SACH

354. TAG lipase (1-16:0, 2-18:1, 3-18:1), lipid particle (No2)
   0.00015579 prot_A0A0A8KYY9 [cytoplasm] + pmet_r_3283 [lipid particle] => H+ [lipid particle] + oleate [lipid particle] + diglyceride (1-16:0, 2-18:1) [lipid particle]
   Genes: A0A0A8KYY9_9SACH

355. TAG lipase (1-16:0, 2-18:1, 3-18:1), lipid particle (No3)
   0.00015579 prot_A0A0A8KZ20 [cytoplasm] + pmet_r_3283 [lipid particle] => H+ [lipid particle] + oleate [lipid particle] + diglyceride (1-16:0, 2-18:1) [lipid particle]
   Genes: A0A0A8KZ20_9SACH

356. TAG lipase (1-16:1, 2-18:1, 3-16:0), lipid particle (arm)
   triglyceride (1-16:1, 2-18:1, 3-16:0) + H2O => pmet_r_3284  (lipid particle)
   Genes: A0A0A8LAC7_9SACH or A0A0A8KYY9_9SACH or A0A0A8KZ20_9SACH

357. TAG lipase (1-16:1, 2-18:1, 3-16:0), lipid particle (No1)
   0.00015579 prot_A0A0A8LAC7 [cytoplasm] + pmet_r_3284 [lipid particle] => H+ [lipid particle] + palmitate [lipid particle] + diglyceride (1-16:1, 2-18:1) [lipid particle]
   Genes: A0A0A8LAC7_9SACH

358. TAG lipase (1-16:1, 2-18:1, 3-16:0), lipid particle (No2)
   0.00015579 prot_A0A0A8KYY9 [cytoplasm] + pmet_r_3284 [lipid particle] => H+ [lipid particle] + palmitate [lipid particle] + diglyceride (1-16:1, 2-18:1) [lipid particle]
   Genes: A0A0A8KYY9_9SACH

359. TAG lipase (1-16:1, 2-18:1, 3-16:0), lipid particle (No3)
   0.00015579 prot_A0A0A8KZ20 [cytoplasm] + pmet_r_3284 [lipid particle] => H+ [lipid particle] + palmitate [lipid particle] + diglyceride (1-16:1, 2-18:1) [lipid particle]
   Genes: A0A0A8KZ20_9SACH

360. TAG lipase (1-16:1, 2-18:1, 3-16:1), lipid particle (arm)
   triglyceride (1-16:1, 2-18:1, 3-16:1) + H2O => pmet_r_3285  (lipid particle)
   Genes: A0A0A8LAC7_9SACH or A0A0A8KYY9_9SACH or A0A0A8KZ20_9SACH

361. TAG lipase (1-16:1, 2-18:1, 3-16:1), lipid particle (No1)
   0.00015579 prot_A0A0A8LAC7 [cytoplasm] + pmet_r_3285 [lipid particle] => H+ [lipid particle] + palmitoleate [lipid particle] + diglyceride (1-16:1, 2-18:1) [lipid particle]
   Genes: A0A0A8LAC7_9SACH

362. TAG lipase (1-16:1, 2-18:1, 3-16:1), lipid particle (No2)
   0.00015579 prot_A0A0A8KYY9 [cytoplasm] + pmet_r_3285 [lipid particle] => H+ [lipid particle] + palmitoleate [lipid particle] + diglyceride (1-16:1, 2-18:1) [lipid particle]
   Genes: A0A0A8KYY9_9SACH

363. TAG lipase (1-16:1, 2-18:1, 3-16:1), lipid particle (No3)
   0.00015579 prot_A0A0A8KZ20 [cytoplasm] + pmet_r_3285 [lipid particle] => H+ [lipid particle] + palmitoleate [lipid particle] + diglyceride (1-16:1, 2-18:1) [lipid particle]
   Genes: A0A0A8KZ20_9SACH

364. TAG lipase (1-16:1, 2-18:1, 3-18:0), lipid particle (arm)
   triglyceride (1-16:1, 2-18:1, 3-18:0) + H2O => pmet_r_3286  (lipid particle)
   Genes: A0A0A8LAC7_9SACH or A0A0A8KYY9_9SACH or A0A0A8KZ20_9SACH

365. TAG lipase (1-16:1, 2-18:1, 3-18:0), lipid particle (No1)
   0.00015579 prot_A0A0A8LAC7 [cytoplasm] + pmet_r_3286 [lipid particle] => H+ [lipid particle] + stearate [lipid particle] + diglyceride (1-16:1, 2-18:1) [lipid particle]
   Genes: A0A0A8LAC7_9SACH